sulfolactate degradation III in Isoalcanivorax pacificus
Subsystem of Alcanivorax-pacificus (paromita98/RECONSTRUCTION-OF-GENOME-SCALE-METABOLIC-MODEL), a genome-scale metabolic model of Isoalcanivorax pacificus. It holds 7 reactions and 4 genes.

1. L-Aspartate:2-oxoglutarate aminotransferase (rxn00260_c0), EC 2.6.1.1
   2-Oxoglutarate + L-Aspartate <=> L-Glutamate + Oxaloacetate  (cytosol)
   Genes: NZ_CP004387_1_2312450_2313616 or NZ_CP004387_1_766804_765707

2. L-Phenylalanine:2-oxoglutarate aminotransferase (rxn00493_c0), EC 2.6.1.1, 2.6.1.57, 2.6.1.27
   2-Oxoglutarate + L-Phenylalanine <=> L-Glutamate + Phenylpyruvate  (cytosol)
   Genes: NZ_CP004387_1_2312459_2313628 or NZ_CP004387_1_766804_765707

3. L-Tyrosine:2-oxoglutarate aminotransferase (rxn00527_c0), EC 2.6.1.1
   2-Oxoglutarate + L-Tyrosine <=> L-Glutamate + p-hydroxyphenylpyruvate  (cytosol)
   Genes: NZ_CP004387_1_2312450_2313616 or NZ_CP004387_1_766804_765707 or NZ_CP004387_1_892379_893545

4. L-Cysteine:2-oxoglutarate aminotransferase (rxn00647_c0), EC 2.6.1.1
   2-Oxoglutarate + L-Cysteine <=> L-Glutamate + Mercaptopyruvate  (cytosol)
   Genes: NZ_CP004387_1_2312450_2313616 or NZ_CP004387_1_766804_765707

5. L-Cysteate:2-oxoglutarate aminotransferase (rxn01757_c0), EC 2.6.1.1
   2-Oxoglutarate + L-Cysteate <=> L-Glutamate + 3-Sulfopyruvate  (cytosol)
   Genes: NZ_CP004387_1_2312450_2313616 or NZ_CP004387_1_766804_765707

6. 3-Sulfino-L-alanine:2-oxoglutarate aminotransferase (rxn01906_c0), EC 2.6.1.1
   2-Oxoglutarate + 3-Sulfinoalanine <=> L-Glutamate + 3-Sulfinopyruvate  (cytosol)
   Genes: NZ_CP004387_1_2312450_2313616 or NZ_CP004387_1_766804_765707

7. L-erythro-4-Hydroxyglutamate:2-oxoglutarate aminotransferase (rxn15507_c0), EC 2.6.1.1
   2-Oxoglutarate + (2S,4R)-2-amino-4-hydroxypentanedioate <=> L-Glutamate + (2R)-2-hydroxy-4-oxopentanedioate  (cytosol)
   Genes: NZ_CP004387_1_2312450_2313616 or NZ_CP004387_1_766804_765707

Genes: NZ_CP004387_1_2312450_2313616, NZ_CP004387_1_766804_765707, NZ_CP004387_1_2312459_2313628, NZ_CP004387_1_892379_893545